One subsystem of SRR22360822_bin.23 (ParkinsonLab/Chicken_microbiome), a genome-scale metabolic model of an organism or community that the file does not name: 21 reactions and 5 genes.

1. D-Ribose 1,5-phosphomutase, EC 5.4.2.7, 2.7.5.6
   Ribose 1-phosphate ⇌ ribose-5-phosphate  (cytosol)
   Genes: k141_161069_5967_4459 or k141_85235_3554_2394

2. ATP:beta-D-glucose 6-phosphotransferase, EC 2.7.1.1, 2.7.1.2
   beta-D-Glucose + ATP → H+ + ADP + beta-D-Glucose 6-phosphate  (cytosol)
   Genes: k141_186854_2066_1155

3. alpha-D-glucose 1,6-phosphomutase, EC 5.4.2.2, 2.7.5.1
   Glucose-1-phosphate ⇌ beta-D-Glucose 6-phosphate  (cytosol)
   Genes: k141_161069_5967_4459

4. alpha-D-Hexose 1-phosphate 1,6-phosphomutase, EC 5.4.2.2, 2.7.5.1
   alpha-D-Hexose 1-phosphate ⇌ alpha-D-Hexose 6-phosphate  (cytosol)
   Genes: k141_161069_5967_4459

5. 1,4-alpha-D-Glucan:orthophosphate alpha-D-glucosyltransferase, EC 2.4.1.1
   Phosphate + Starch → Glucose-1-phosphate + Amylose  (cytosol)
   Genes: k141_57804_2731_4524

6. alpha-D-Glucose 1-phosphate 1,6-phosphomutase, EC 5.4.2.2, 2.7.5.1
   Glucose-1-phosphate ⇌ D-glucose-6-phosphate  (cytosol)
   Genes: k141_161069_5967_4459

7. glycogen phosphorylase, EC 2.4.1.1
   Phosphate + branching glycogen ⇌ Glucose-1-phosphate + glycogen(n-1)branch  (cytosol)
   Genes: k141_57804_2731_4524

8. Amylomaltase (maltotriose), EC 2.4.1.25, 2.4.1.3
   Maltose + Amylotriose ⇌ D-Glucose + Maltotetraose  (cytosol)
   Genes: k141_57804_1146_2612

9. ATP:D-glucose 6-phosphotransferase, EC 2.7.1.1, 2.7.1.2
   D-Glucose + ATP → H+ + ADP + D-glucose-6-phosphate  (cytosol)
   Genes: k141_186854_2066_1155

10. Amylomaltase (maltotetraose), EC 2.4.1.25, 2.4.1.3
   Maltose + Maltotetraose ⇌ D-Glucose + Maltopentaose  (cytosol)
   Genes: k141_57804_1146_2612

11. Amylomaltase (maltopentaose), EC 2.4.1.25, 2.4.1.3
   Maltose + Maltopentaose ⇌ D-Glucose + Maltohexaose  (cytosol)
   Genes: k141_57804_1146_2612

12. Amylomaltase (maltohexaose), EC 2.4.1.25, 2.4.1.3
   Maltose + Maltohexaose ⇌ D-Glucose + Maltoheptaose  (cytosol)
   Genes: k141_57804_1146_2612

13. D-Ribose 1,5-phosphomutase, EC 5.4.2.7, 2.7.5.6
   Ribose 1-phosphate ⇌ alpha-D-Ribose 5-phosphate  (cytosol)
   Genes: k141_161069_5967_4459 or k141_85235_3554_2394

14. ATP:alpha-D-glucose 6-phosphotransferase, EC 2.7.1.1, 2.7.1.2
   ATP + ALPHA-D-GLUCOSE → H+ + ADP + 6-O-phosphonato-alpha-D-glucopyranose  (cytosol)
   Genes: k141_186854_2066_1155

15. R06185, EC 2.4.1.1
   Phosphate + Dextrin → Glucose-1-phosphate + Amylose  (cytosol)
   Genes: k141_57804_2731_4524

16. gamma-amylase (exo, acting on n=27 starch), EC 3.2.1.3
   starch (n=27, 3xalpha1-6, 23xalpha1-4)-e0 + 26 H2O → 27 D-Glucose  (extracellular space)

17. gamma-amylase (exo, acting on maltotridecaose), EC 3.2.1.3
   12 H2O + Maltotridecaose-e0 → 13 D-Glucose  (extracellular space)

18. gamma-amylase (exo, acting on Maltoundecaose), EC 3.2.1.3
   10 H2O + Maltoundecaose-e0 → 11 D-Glucose  (extracellular space)

19. gamma-amylase (exo, acting on Maltooctaose), EC 3.2.1.3
   7 H2O + Maltooctaose-e0 → 8 D-Glucose  (extracellular space)

20. gamma-amylase (exo, acting on Maltohexaose), EC 3.2.1.3
   5 H2O + Maltohexaose-e0 → 6 D-Glucose  (extracellular space)

21. gamma-amylase (exo, acting on n=19 starch), EC 3.2.1.3
   18 H2O + starch (n=19, 3xalpha1-6, 15xalpha1-4)-e0 → 19 D-Glucose  (extracellular space)

Subsystem: glycogen degradation II